Inositol phosphate metabolism in Streptococcus suis A7
Subsystem of Path2Models BMID000000142569, a genome-scale metabolic model of Streptococcus suis A7. It holds 4 reactions and 2 genes.
The model assigns no subsystems; reactions are grouped by the KEGG pathway of their KEGG reaction, so a group may be only a fragment of its pathway. Arrows are two-way because the pipeline did not curate directions.

- glycerone phosphate <-> D-glyceraldehyde 3-phosphate in the intracellular. D-glyceraldehyde-3-phosphate aldose-ketose-isomerase (EC 5.3.1.1), encoded by SSUA7_0487.
- H2O + 1D-myo-inositol 3-phosphate(2-) <-> myo-inositol + phosphate in the intracellular. 1D-myo-Inositol 3-phosphate phosphohydrolase (EC 3.1.3.25), encoded by SSUA7_0970.
- H2O + 1D-myo-inositol 4-phosphate(2-) <-> myo-inositol + phosphate in the intracellular. 1D-myo-Inositol 4-phosphate phosphohydrolase (EC 3.1.3.25), encoded by SSUA7_0970.
- H2O + 1D-myo-inositol 1-phosphate(2-) <-> myo-inositol + phosphate in the intracellular. 1D-myo-Inositol 1-phosphate phosphohydrolase (EC 3.1.3.25), encoded by SSUA7_0970.